Pathway: Metabolic pathways - Sinorhizobium garamanticum (part 5 of 9)
KEGG pathway egi01100
Organism: Sinorhizobium garamanticum (Prokaryotes > Bacteria > Alphaproteobacteria > Sinorhizobium)
Derived from the reference map by orthology, which does not show that the pathway is active here.

## Pimeloyl-ACP biosynthesis, BioC-BioH pathway, malonyl-ACP => pimeloyl-ACP (module M00572, partly present)
(1) Malonyl-[acyl-carrier protein] <=> Malonyl-[acp] methyl ester. Reaction R09543. No gene is listed for this step.
(2) Malonyl-[acp] methyl ester <=> 3-Ketoglutaryl-[acp] methyl ester. Malonyl-[acp] methyl ester + Malonyl-[acyl-carrier protein] <=> 3-Ketoglutaryl-[acp] methyl ester + CO2 + Acyl-carrier protein (R10115, EC 2.3.1.179, 2.3.1.41). Catalysed by 3-oxoacyl-[acyl-carrier-protein] synthase I: fabB; 3-oxoacyl-[acyl-carrier-protein] synthase II: PZN02_003156, PZN02_003157, fabF.
(3) 3-Ketoglutaryl-[acp] methyl ester <=> 3-Hydroxyglutaryl-[acp] methyl ester. 3-Ketoglutaryl-[acp] methyl ester + NADPH + H+ <=> 3-Hydroxyglutaryl-[acp] methyl ester + NADP+ (R10116, EC 1.1.1.100). Catalysed by 3-oxoacyl-[acyl-carrier protein] reductase: PZN02_000857, PZN02_001521, fabG, PZN02_004540, PZN02_004714.
(4) 3-Hydroxyglutaryl-[acp] methyl ester <=> Enoylglutaryl-[acp] methyl ester. 3-Hydroxyglutaryl-[acp] methyl ester <=> Enoylglutaryl-[acp] methyl ester + H2O (R10117, EC 4.2.1.59). Catalysed by 3-hydroxyacyl-[acyl-carrier-protein] dehydratase: PZN02_003155, fabZ.
(5) Enoylglutaryl-[acp] methyl ester <=> Glutaryl-[acp] methyl ester. Enoylglutaryl-[acp] methyl ester + NADPH + H+ <=> Glutaryl-[acp] methyl ester + NADP+ (R10118, EC 1.3.1.10). Catalysed by enoyl-[acyl-carrier protein] reductase I: fabI.
(6) Glutaryl-[acp] methyl ester <=> 3-Ketopimeloyl-[acp] methyl ester. Glutaryl-[acp] methyl ester + Malonyl-[acyl-carrier protein] <=> 3-Ketopimeloyl-[acp] methyl ester + CO2 + Acyl-carrier protein (R10119, EC 2.3.1.179, 2.3.1.41). Catalysed by 3-oxoacyl-[acyl-carrier-protein] synthase I: fabB; 3-oxoacyl-[acyl-carrier-protein] synthase II: PZN02_003156, PZN02_003157, fabF.
(7) 3-Ketopimeloyl-[acp] methyl ester <=> 3-Hydroxypimeloyl-[acp] methyl ester. 3-Ketopimeloyl-[acp] methyl ester + NADPH + H+ <=> 3-Hydroxypimeloyl-[acp] methyl ester + NADP+ (R10120, EC 1.1.1.100). Catalysed by 3-oxoacyl-[acyl-carrier protein] reductase: PZN02_000857, PZN02_001521, fabG, PZN02_004540, PZN02_004714.
(8) 3-Hydroxypimeloyl-[acp] methyl ester <=> Enoylpimeloyl-[acp] methyl ester. 3-Hydroxypimeloyl-[acp] methyl ester <=> Enoylpimeloyl-[acp] methyl ester + H2O (R10121, EC 4.2.1.59). Catalysed by 3-hydroxyacyl-[acyl-carrier-protein] dehydratase: PZN02_003155, fabZ.
(9) Enoylpimeloyl-[acp] methyl ester <=> Pimeloyl-[acyl-carrier protein] methyl ester. Enoylpimeloyl-[acp] methyl ester + NADPH + H+ <=> Pimeloyl-[acyl-carrier protein] methyl ester + NADP+ (R10122, EC 1.3.1.10). Catalysed by enoyl-[acyl-carrier protein] reductase I: fabI.
(10) Pimeloyl-[acyl-carrier protein] methyl ester <=> Pimeloyl-[acyl-carrier protein]. Reaction R09725. No gene is listed for this step.

## De novo pyrimidine biosynthesis, glutamine (+ PRPP) => UMP (module M00051, partly present)
(1) L-Glutamine <=> Carbamoyl phosphate. 2 ATP + L-Glutamine + HCO3- + H2O <=> 2 ADP + Orthophosphate + L-Glutamate + Carbamoyl phosphate (R00575, EC 6.3.5.5). Catalysed by carbamoyl-phosphate synthase large subunit: carB (PZN02_003407), PZN02_005114; carbamoyl-phosphate synthase small subunit: carA (PZN02_002382).
(2) Carbamoyl phosphate <=> N-Carbamoyl-L-aspartate. Carbamoyl phosphate + L-Aspartate <=> Orthophosphate + N-Carbamoyl-L-aspartate (R01397, EC 2.1.3.2). Catalysed by aspartate carbamoyltransferase catalytic subunit: PZN02_003816.
(3) N-Carbamoyl-L-aspartate <=> (S)-Dihydroorotate. (S)-Dihydroorotate + H2O <=> N-Carbamoyl-L-aspartate (R01993, EC 3.5.2.3). Catalysed by dihydroorotase: pyrC (PZN02_000733), PZN02_003817, PZN02_004087.
(4) (S)-Dihydroorotate <=> Orotate. (S)-Dihydroorotate + Quinone <=> Orotate + Hydroquinone (R01868, EC 1.3.5.2). Catalysed by dihydroorotate dehydrogenase: PZN02_000670.
(5) Orotate + 5-Phospho-alpha-D-ribose 1-diphosphate <=> Orotidine 5'-phosphate. Orotidine 5'-phosphate + Diphosphate <=> Orotate + 5-Phospho-alpha-D-ribose 1-diphosphate (R01870, EC 2.4.2.10). Catalysed by orotate phosphoribosyltransferase: PZN02_000732.
(6) Orotidine 5'-phosphate <=> UMP. Orotidine 5'-phosphate <=> UMP + CO2 (R00965, EC 4.1.1.23). Catalysed by orotidine-5'-phosphate decarboxylase: pyrF (PZN02_000893), pyrF (PZN02_004672).

## Pyrimidine deoxyribonucleotide biosynthesis, UDP => dTTP (module M00938, partly present)
(1) UDP <=> dUDP. Reaction R02018 (PZN02_003384), as in step 7 of module M00053.
(2) dUDP <=> dUTP. Reaction R02331 (ndk), as in step 8 of module M00053.
(3) dUTP <=> dUMP. dUTP + H2O <=> dUMP + Diphosphate (R02100, EC 3.6.1.23). Catalysed by dUTP diphosphatase: dut (PZN02_000873).
(4) dUMP <=> dTMP. dUMP + 5,10-Methylenetetrahydrofolate <=> Dihydrofolate + dTMP (R02101, EC 2.1.1.45). Catalysed by thymidylate synthase: PZN02_002566.
(5) dTMP <=> dTDP. ATP + dTMP <=> ADP + dTDP (R02094, EC 2.7.4.9). Catalysed by dTMP kinase: tmk (PZN02_003427).
(6) dTDP <=> dTTP. ATP + dTDP <=> ADP + dTTP (R02093, EC 2.7.4.6). Catalysed by nucleoside-diphosphate kinase: ndk.

## Ubiquinone biosynthesis, prokaryotes, chorismate (+ polyprenyl-PP) => ubiquinol (module M00117, partly present)
(1) Chorismate <=> 4-Hydroxybenzoate. Reaction R01302. No gene is listed for this step.
(2) 4-Hydroxybenzoate + all-trans-Polyprenyl diphosphate <=> 4-Hydroxy-3-polyprenylbenzoate. all-trans-Polyprenyl diphosphate + 4-Hydroxybenzoate <=> 4-Hydroxy-3-polyprenylbenzoate + Diphosphate (R05000, EC 2.5.1.39). Catalysed by 4-hydroxybenzoate polyprenyltransferase: ubiA (PZN02_000335).
(3) 4-Hydroxy-3-polyprenylbenzoate <=> 2-Polyprenylphenol. Reaction R04985. No gene is listed for this step.
(4) 2-Polyprenylphenol <=> 2-Polyprenyl-6-hydroxyphenol. Reaction R08768. No gene is listed for this step.
(5) 2-Polyprenyl-6-hydroxyphenol <=> 2-Polyprenyl-6-methoxyphenol. 2-Polyprenyl-6-hydroxyphenol + S-Adenosyl-L-methionine <=> 2-Polyprenyl-6-methoxyphenol + S-Adenosyl-L-homocysteine (R08769, EC 2.1.1.222). Catalysed by 2-polyprenyl-6-hydroxyphenyl methylase / 3-demethylubiquinone-9 3-methyltransferase: ubiG (PZN02_001940).
(6) 2-Polyprenyl-6-methoxyphenol <=> 2-Methoxy-6-all-trans-polyprenyl-1,4-benzoquinol. 2-Polyprenyl-6-methoxyphenol + Oxygen <=> 2-Methoxy-6-all-trans-polyprenyl-1,4-benzoquinol + H2O (R12658, EC 1.14.13.-). Catalysed by 2-octaprenyl-6-methoxyphenol hydroxylase: PZN02_001395, PZN02_003497.
(7) 2-Methoxy-6-all-trans-polyprenyl-1,4-benzoquinol <=> 5-Methoxy-2-methyl-3-(all-trans-polyprenyl)benzene-1,4-diol. S-Adenosyl-L-methionine + 2-Methoxy-6-all-trans-polyprenyl-1,4-benzoquinol <=> S-Adenosyl-L-homocysteine + 5-Methoxy-2-methyl-3-(all-trans-polyprenyl)benzene-1,4-diol (R09737, EC 2.1.1.201). Catalysed by demethylmenaquinone methyltransferase / 2-methoxy-6-polyprenyl-1,4-benzoquinol methylase: ubiE (PZN02_000854).
(8) 5-Methoxy-2-methyl-3-(all-trans-polyprenyl)benzene-1,4-diol <=> 3-Demethylubiquinol. Reaction R12067. No gene is listed for this step.
(9) 3-Demethylubiquinol <=> Ubiquinol. S-Adenosyl-L-methionine + 3-Demethylubiquinol <=> S-Adenosyl-L-homocysteine + Ubiquinol (R12657, EC 2.1.1.64). Catalysed by 2-polyprenyl-6-hydroxyphenyl methylase / 3-demethylubiquinone-9 3-methyltransferase: ubiG.

## Pyridoxal phosphate biosynthesis, erythrose-4P => pyridoxal-P (module M00124, partly present)
(1) D-Erythrose 4-phosphate <=> 4-Phospho-D-erythronate. Reaction R01825. No gene is listed for this step.
(2) 4-Phospho-D-erythronate <=> 2-Oxo-3-hydroxy-4-phosphobutanoate. Reaction R04210. No gene is listed for this step.
(3) 2-Oxo-3-hydroxy-4-phosphobutanoate <=> O-Phospho-4-hydroxy-L-threonine. O-Phospho-4-hydroxy-L-threonine + 2-Oxoglutarate <=> 2-Oxo-3-hydroxy-4-phosphobutanoate + L-Glutamate (R05085, EC 2.6.1.52). Catalysed by phosphoserine aminotransferase: PZN02_001836.
(4) O-Phospho-4-hydroxy-L-threonine <=> 2-Amino-3-oxo-4-phosphonooxybutyrate. O-Phospho-4-hydroxy-L-threonine + NAD+ <=> 2-Amino-3-oxo-4-phosphonooxybutyrate + NADH + H+ (R05681, EC 1.1.1.262). Catalysed by 4-hydroxythreonine-4-phosphate dehydrogenase: pdxA (PZN02_003977).
(5) 2-Amino-3-oxo-4-phosphonooxybutyrate <=> 3-Amino-2-oxopropyl phosphate. 2-Amino-3-oxo-4-phosphonooxybutyrate <=> 3-Amino-2-oxopropyl phosphate + CO2 (R07406, EC 1.1.1.262). Catalysed by 4-hydroxythreonine-4-phosphate dehydrogenase: pdxA.
(6) 3-Amino-2-oxopropyl phosphate <=> Pyridoxine phosphate. 3-Amino-2-oxopropyl phosphate + 1-Deoxy-D-xylulose 5-phosphate <=> Pyridoxine phosphate + Orthophosphate + 2 H2O (R05838, EC 2.6.99.2). Catalysed by pyridoxine 5-phosphate synthase: PZN02_002619.
(7) Pyridoxine phosphate <=> Pyridoxal phosphate. Pyridoxine phosphate + Oxygen <=> Hydrogen peroxide + Pyridoxal phosphate (R00278, EC 1.4.3.5). Catalysed by pyridoxamine 5'-phosphate oxidase: pdxH (PZN02_000302).

## Thiamine biosynthesis, prokaryotes, AIR (+ DXP/glycine) => TMP/TPP (module M00895, partly present)
(1) Sulfur-carrier protein <=> Adenylyl-[sulfur-carrier protein]. Reaction R07459. No gene is listed for this step.
(2) Adenylyl-[sulfur-carrier protein] <=> Thiocarboxy-[sulfur-carrier protein]. Reaction R07461. No gene is listed for this step.
(3) New starting compound: Glycine <=> Iminoglycine. Glycine + Oxygen <=> Iminoglycine + Hydrogen peroxide (R07463, EC 1.4.3.19). Catalysed by glycine oxidase: PZN02_002268, thiO (PZN02_005514).
(4) 1-Deoxy-D-xylulose 5-phosphate + Iminoglycine + Thiocarboxy-[sulfur-carrier protein] <=> 2-[(2R,5Z)-2-Carboxy-4-methylthiazol-5(2H)-ylidene]ethyl phosphate. 1-Deoxy-D-xylulose 5-phosphate + Iminoglycine + Thiocarboxy-[sulfur-carrier protein] <=> 2-[(2R,5Z)-2-Carboxy-4-methylthiazol-5(2H)-ylidene]ethyl phosphate + Sulfur-carrier protein + 2 H2O (R10247, EC 2.8.1.10). Catalysed by thiazole synthase: PZN02_005512.
(5) 2-[(2R,5Z)-2-Carboxy-4-methylthiazol-5(2H)-ylidene]ethyl phosphate <=> 2-(2-Carboxy-4-methylthiazol-5-yl)ethyl phosphate. Reaction R09977. No gene is listed for this step.
(6) New starting compound: Aminoimidazole ribotide <=> 4-Amino-2-methyl-5-(phosphooxymethyl)pyrimidine. Aminoimidazole ribotide + S-Adenosyl-L-methionine <=> 4-Amino-2-methyl-5-(phosphooxymethyl)pyrimidine + 5'-Deoxyadenosine + L-Methionine + Formate + CO (R03472, EC 4.1.99.17). Catalysed by phosphomethylpyrimidine synthase: thiC (PZN02_005515).
(7) 4-Amino-2-methyl-5-(phosphooxymethyl)pyrimidine <=> 4-Amino-5-hydroxymethyl-2-methylpyrimidine diphosphate. ATP + 4-Amino-2-methyl-5-(phosphooxymethyl)pyrimidine <=> ADP + 4-Amino-5-hydroxymethyl-2-methylpyrimidine diphosphate (R04509, EC 2.7.4.7). Catalysed by hydroxymethylpyrimidine/phosphomethylpyrimidine kinase: thiD (PZN02_004380).
(8) 4-Amino-5-hydroxymethyl-2-methylpyrimidine diphosphate + 2-(2-Carboxy-4-methylthiazol-5-yl)ethyl phosphate <=> Thiamin monophosphate. 4-Amino-5-hydroxymethyl-2-methylpyrimidine diphosphate + 2-(2-Carboxy-4-methylthiazol-5-yl)ethyl phosphate <=> Thiamin monophosphate + Diphosphate + CO2 (R10712, EC 2.5.1.3). Catalysed by thiamine-phosphate pyrophosphorylase: PZN02_001780, PZN02_005511.
(9) Thiamin monophosphate <=> Thiamin diphosphate. Reaction R00617. No gene is listed for this step.

## Methylcitrate cycle (module M00982, partly present)
(1) Oxaloacetate + Propanoyl-CoA <=> 2-Methylcitrate. Reaction R00931. No gene is listed for this step.
(2) 2-Methylcitrate <=> 2-Methyl-trans-aconitate. Reaction R11263. No gene is listed for this step.
(3) 2-Methyl-trans-aconitate <=> (Z)-But-2-ene-1,2,3-tricarboxylate. Reaction R11264. No gene is listed for this step.
(4) (Z)-But-2-ene-1,2,3-tricarboxylate <=> (2S,3R)-3-Hydroxybutane-1,2,3-tricarboxylate. (2S,3R)-3-Hydroxybutane-1,2,3-tricarboxylate <=> (Z)-But-2-ene-1,2,3-tricarboxylate + H2O (R04425, EC 4.2.1.99). Catalysed by aconitate hydratase A / 2-methylisocitrate dehydratase: acnA.
(5) (2S,3R)-3-Hydroxybutane-1,2,3-tricarboxylate <=> Succinate. (2S,3R)-3-Hydroxybutane-1,2,3-tricarboxylate <=> Pyruvate + Succinate (R00409, EC 4.1.3.30). Catalysed by isocitrate/methylisocitrate lyase: aceA.
(6) Succinate <=> Fumarate. Reaction R02164 (sdhA, PZN02_001471, sdhC, sdhD), as in step 8 of module M00009.
(7) Fumarate <=> (S)-Malate. Reaction R01082 (fumC, PZN02_006131), as in step 9 of module M00009.
(8) (S)-Malate <=> Oxaloacetate. Reaction R00342 (mdh), as in step 10 of module M00009.

## Assimilatory sulfate reduction, sulfate => H2S (module M00176, partly present)
(1) Sulfate <=> Adenylyl sulfate. ATP + Sulfate <=> Diphosphate + Adenylyl sulfate (R00529, EC 2.7.7.4). Catalysed by bifunctional enzyme CysN/CysC: cysN (PZN02_005123), cysN (PZN02_006262); sulfate adenylyltransferase subunit 1: cysN (PZN02_000188); sulfate adenylyltransferase subunit 2: cysD (PZN02_000187), cysD (PZN02_005124), cysD (PZN02_006261).
(2) Adenylyl sulfate <=> 3'-Phosphoadenylyl sulfate. ATP + Adenylyl sulfate <=> ADP + 3'-Phosphoadenylyl sulfate (R00509, EC 2.7.1.25). Catalysed by bifunctional enzyme CysN/CysC: cysN.
(3) 3'-Phosphoadenylyl sulfate <=> Sulfite. Thioredoxin + 3'-Phosphoadenylyl sulfate <=> Thioredoxin disulfide + Sulfite + Adenosine 3',5'-bisphosphate (R02021, EC 1.8.4.8). Catalysed by phosphoadenosine phosphosulfate reductase: PZN02_000186.
(4) Sulfite <=> Hydrogen sulfide. Hydrogen sulfide + 3 NADP+ + 3 H2O <=> Sulfite + 3 NADPH + 3 H+ (R00858, EC 1.8.1.2). Catalysed by sulfite reductase (NADPH) hemoprotein beta-component: PZN02_003645.

## Proline metabolism (module M00972, partly present)
(1) L-Ornithine <=> L-Glutamate 5-semialdehyde. L-Ornithine + 2-Oxoglutarate <=> L-Glutamate 5-semialdehyde + L-Glutamate (R00667, EC 2.6.1.13). Catalysed by ornithine--oxo-acid transaminase: rocD (PZN02_001529).
(2) L-Glutamate 5-semialdehyde <=> (S)-1-Pyrroline-5-carboxylate. L-Glutamate 5-semialdehyde <=> (S)-1-Pyrroline-5-carboxylate + H2O (R03314). Non-enzymatic.
(3) (S)-1-Pyrroline-5-carboxylate <=> L-Proline. L-Proline + NAD+ <=> (S)-1-Pyrroline-5-carboxylate + NADH + H+ (R01248, EC 1.5.1.2). Catalysed by pyrroline-5-carboxylate reductase: proC, PZN02_002919. Alternatively: Reaction R01251 (proC, PZN02_002919), as in step 4 of module M00015.
(4) L-Proline <=> (S)-1-Pyrroline-5-carboxylate. Reaction R01253 (putA), as in step 1 of module M00970.

## CDP-Abe biosynthesis, Glc-1P => CDP-Abe (module M01030, partly present)
(1) D-Glucose 1-phosphate <=> CDP-glucose. CTP + D-Glucose 1-phosphate <=> Diphosphate + CDP-glucose (R00956, EC 2.7.7.33). Catalysed by glucose-1-phosphate cytidylyltransferase: rfbF (PZN02_002221), rfbF (PZN02_005106).
(2) CDP-glucose <=> CDP-4-dehydro-6-deoxy-D-glucose. CDP-glucose <=> CDP-4-dehydro-6-deoxy-D-glucose + H2O (R02426, EC 4.2.1.45). Catalysed by CDP-glucose 4,6-dehydratase: rfbG (PZN02_002220), rfbG (PZN02_005107).
(3) CDP-4-dehydro-6-deoxy-D-glucose <=> CDP-4-dehydro-3,6-dideoxy-D-glucose. CDP-4-dehydro-3,6-dideoxy-D-glucose + NAD+ + H2O <=> CDP-4-dehydro-6-deoxy-D-glucose + NADH + H+ (R03391, EC 1.17.1.1). Catalysed by CDP-4-dehydro-6-deoxyglucose reductase, E1: PZN02_005108. Alternatively: CDP-4-dehydro-3,6-dideoxy-D-glucose + NADP+ + H2O <=> CDP-4-dehydro-6-deoxy-D-glucose + NADPH + H+ (R03392, EC 1.17.1.1). Catalysed by CDP-4-dehydro-6-deoxyglucose reductase, E1: PZN02_005108.
(4) CDP-4-dehydro-3,6-dideoxy-D-glucose <=> CDP-abequose. Reaction R08711. No gene is listed for this step.

## GABA (gamma-Aminobutyrate) shunt (module M00027, partly present)
(1) L-Glutamate <=> 4-Aminobutanoate. Reaction R00261. No gene is listed for this step.
(2) 4-Aminobutanoate <=> Succinate semialdehyde. 4-Aminobutanoate + 2-Oxoglutarate <=> Succinate semialdehyde + L-Glutamate (R01648, EC 2.6.1.19). Catalysed by 4-aminobutyrate aminotransferase: PZN02_004053.
(3) Succinate semialdehyde <=> Succinate. Succinate semialdehyde + NAD+ + H2O <=> Succinate + NADH + H+ (R00713, EC 1.2.1.16). Catalysed by succinate-semialdehyde dehydrogenase / glutarate-semialdehyde dehydrogenase: gabD (PZN02_001235), PZN02_004052, PZN02_005000. Alternatively: Succinate semialdehyde + NADP+ + H2O <=> Succinate + NADPH + H+ (R00714, EC 1.2.1.16, 1.2.1.79). Catalysed by succinate-semialdehyde dehydrogenase / glutarate-semialdehyde dehydrogenase: gabD, PZN02_004052, PZN02_005000.

## GABA biosynthesis, prokaryotes, putrescine => GABA (module M00136, partly present)
(1) Putrescine <=> gamma-L-Glutamylputrescine. Reaction R07414. No gene is listed for this step.
(2) gamma-L-Glutamylputrescine <=> gamma-Glutamyl-gamma-aminobutyraldehyde. gamma-L-Glutamylputrescine + H2O + Oxygen <=> gamma-Glutamyl-gamma-aminobutyraldehyde + Ammonia + Hydrogen peroxide (R07415, EC 1.4.3.-). Catalysed by gamma-glutamylputrescine oxidase: PZN02_000531, PZN02_002118.
(3) gamma-Glutamyl-gamma-aminobutyraldehyde <=> 4-(L-gamma-Glutamylamino)butanoate. gamma-Glutamyl-gamma-aminobutyraldehyde + NAD+ + H2O <=> 4-(L-gamma-Glutamylamino)butanoate + NADH + H+ (R07417, EC 1.2.1.99). Catalysed by 4-(gamma-glutamylamino)butanal dehydrogenase: PZN02_001504. Alternatively: gamma-Glutamyl-gamma-aminobutyraldehyde + NADP+ + H2O <=> 4-(L-gamma-Glutamylamino)butanoate + NADPH + H+ (R07418, EC 1.2.1.99). Catalysed by 4-(gamma-glutamylamino)butanal dehydrogenase: PZN02_001504.
(4) 4-(L-gamma-Glutamylamino)butanoate <=> 4-Aminobutanoate. Reaction R07419. No gene is listed for this step.

## CMP-KDO biosynthesis, ribulose-5P => CMP-KDO (module M00063, partly present)
(1) D-Ribulose 5-phosphate <=> D-Arabinose 5-phosphate. D-Arabinose 5-phosphate <=> D-Ribulose 5-phosphate (R01530, EC 5.3.1.13). Catalysed by arabinose-5-phosphate isomerase: PZN02_000646, PZN02_003533.
(2) D-Arabinose 5-phosphate <=> 3-Deoxy-D-manno-octulosonate 8-phosphate. 3-Deoxy-D-manno-octulosonate 8-phosphate + Orthophosphate <=> Phosphoenolpyruvate + D-Arabinose 5-phosphate + H2O (R03254, EC 2.5.1.55). Catalysed by 2-dehydro-3-deoxyphosphooctonate aldolase (KDO 8-P synthase): kdsA (PZN02_003673).
(3) 3-Deoxy-D-manno-octulosonate 8-phosphate <=> 3-Deoxy-D-manno-octulosonate. Reaction R03350. No gene is listed for this step.
(4) 3-Deoxy-D-manno-octulosonate <=> CMP-3-deoxy-D-manno-octulosonate. CTP + 3-Deoxy-D-manno-octulosonate <=> Diphosphate + CMP-3-deoxy-D-manno-octulosonate (R03351, EC 2.7.7.38). Catalysed by 3-deoxy-manno-octulosonate cytidylyltransferase (CMP-KDO synthetase): PZN02_001026.

## Isoleucine biosynthesis, pyruvate => 2-oxobutanoate (module M00535, partly present)
(1) Pyruvate <=> (R)-2-Methylmalate. Reaction R07399. No gene is listed for this step.
(2) (R)-2-Methylmalate <=> 2-Methylmaleate. (R)-2-Methylmalate <=> 2-Methylmaleate + H2O (R03896, EC 4.2.1.35). Catalysed by 3-isopropylmalate/(R)-2-methylmalate dehydratase large subunit: leuC; 3-isopropylmalate/(R)-2-methylmalate dehydratase small subunit: leuD.
(3) 2-Methylmaleate <=> D-erythro-3-Methylmalate. 2-Methylmaleate + H2O <=> D-erythro-3-Methylmalate (R03898, EC 4.2.1.35). Catalysed by 3-isopropylmalate/(R)-2-methylmalate dehydratase large subunit: leuC; 3-isopropylmalate/(R)-2-methylmalate dehydratase small subunit: leuD.
(4) D-erythro-3-Methylmalate <=> 2-Oxobutanoate. 2-Oxobutanoate + CO2 + NADH + H+ <=> D-erythro-3-Methylmalate + NAD+ (R00994, EC 1.1.1.85). Catalysed by 3-isopropylmalate dehydrogenase: leuB.

## Hydroxyproline degradation, trans-4-hydroxy-L-proline => 2-oxoglutarate (module M00948, partly present)
(1) Hydroxyproline <=> cis-4-Hydroxy-D-proline (R03296, EC 5.1.1.8). Catalysed by 4-hydroxyproline epimerase: PZN02_002063.
(2) cis-4-Hydroxy-D-proline <=> 1-Pyrroline-4-hydroxy-2-carboxylate. Reaction R11428. No gene is listed for this step.
(3) 1-Pyrroline-4-hydroxy-2-carboxylate <=> 2,5-Dioxopentanoate. 1-Pyrroline-4-hydroxy-2-carboxylate + H2O <=> 2,5-Dioxopentanoate + Ammonia (R02280, EC 3.5.4.22). Catalysed by 1-pyrroline-4-hydroxy-2-carboxylate deaminase: PZN02_002055.
(4) 2,5-Dioxopentanoate <=> 2-Oxoglutarate. 2,5-Dioxopentanoate + NADP+ + H2O <=> 2-Oxoglutarate + NADPH + H+ (R00264, EC 1.2.1.26, 1.2.1.3). Catalysed by aldehyde dehydrogenase (NAD+): PZN02_002122, PZN02_004647, PZN02_004815, PZN02_004998; 2,5-dioxopentanoate dehydrogenase: PZN02_002057.

## Thiamine salvage pathway, HMP/HET => TMP (module M00899, partly present)
(1) 5-(2-Hydroxyethyl)-4-methylthiazole <=> 4-Methyl-5-(2-phosphooxyethyl)thiazole. Reaction R04448. No gene is listed for this step.
(2) New starting compound: 4-Amino-5-hydroxymethyl-2-methylpyrimidine <=> 4-Amino-2-methyl-5-(phosphooxymethyl)pyrimidine. ATP + 4-Amino-5-hydroxymethyl-2-methylpyrimidine <=> ADP + 4-Amino-2-methyl-5-(phosphooxymethyl)pyrimidine (R03471, EC 2.7.1.49). Catalysed by hydroxymethylpyrimidine/phosphomethylpyrimidine kinase: thiD.
(3) 4-Amino-2-methyl-5-(phosphooxymethyl)pyrimidine <=> 4-Amino-5-hydroxymethyl-2-methylpyrimidine diphosphate. Reaction R04509 (thiD), as in step 7 of module M00895.
(4) 4-Amino-5-hydroxymethyl-2-methylpyrimidine diphosphate + 4-Methyl-5-(2-phosphooxyethyl)thiazole <=> Thiamin monophosphate. 4-Amino-5-hydroxymethyl-2-methylpyrimidine diphosphate + 4-Methyl-5-(2-phosphooxyethyl)thiazole <=> Diphosphate + Thiamin monophosphate (R03223, EC 2.5.1.3). Catalysed by thiamine-phosphate pyrophosphorylase: PZN02_001780, PZN02_005511.

## UDP-MurNAc biosynthesis, anhMurNAc => UDP-MurNAc (module M00996, partly present)
(1) 1,6-Anhydro-N-acetyl-beta-muramate <=> N-Acetylmuramic acid 6-phosphate. ATP + 1,6-Anhydro-N-acetyl-beta-muramate + H2O <=> ADP + N-Acetylmuramic acid 6-phosphate (R12755, EC 2.7.1.170). Catalysed by anhydro-N-acetylmuramic acid kinase: PZN02_003362.
(2) N-Acetylmuramic acid 6-phosphate <=> N-Acetylmuramate. Reaction R11785. No gene is listed for this step.
(3) N-Acetylmuramate <=> N-Acetylmuramic acid alpha-1-phosphate. N-Acetylmuramate + ATP <=> N-Acetylmuramic acid alpha-1-phosphate + ADP (R11024, EC 2.7.1.221). Catalysed by N-acetylmuramate 1-kinase: tsaE (PZN02_001212).
(4) N-Acetylmuramic acid alpha-1-phosphate <=> UDP-N-acetylmuramate. N-Acetylmuramic acid alpha-1-phosphate + UTP <=> UDP-N-acetylmuramate + Diphosphate (R11025, EC 2.7.7.99). Catalysed by N-acetyl-alpha-D-muramate 1-phosphate uridylyltransferase: PZN02_001213.

## Methionine degradation (module M00035, partly present)
(1) L-Methionine <=> S-Adenosyl-L-methionine. Orthophosphate + Diphosphate + S-Adenosyl-L-methionine <=> ATP + L-Methionine + H2O (R00177, EC 2.5.1.6). Catalysed by S-adenosylmethionine synthetase: metK (PZN02_000802).
(2) S-Adenosyl-L-methionine <=> S-Adenosyl-L-homocysteine. Reaction R04858. No gene is listed for this step.
(3) S-Adenosyl-L-homocysteine <=> L-Homocysteine. S-Adenosyl-L-homocysteine + H2O <=> Adenosine + L-Homocysteine (R00192, EC 3.13.2.1). Catalysed by adenosylhomocysteinase: ahcY (PZN02_001210).
(4) L-Serine + L-Homocysteine <=> L-Cystathionine. Reaction R01290. No gene is listed for this step.

## Galactose degradation, Leloir pathway, galactose => alpha-D-glucose-1P (module M00632, partly present)
(1) D-Galactose <=> alpha-D-Galactose (R10619, EC 5.1.3.3). Catalysed by aldose 1-epimerase: PZN02_001404, PZN02_002807, PZN02_005743.
(2) alpha-D-Galactose <=> alpha-D-Galactose 1-phosphate. Reaction R01092. No gene is listed for this step.
(3) alpha-D-Galactose 1-phosphate + UDP-glucose <=> UDP-alpha-D-galactose + D-Glucose 1-phosphate. Reaction R00955. No gene is listed for this step.
(4) UDP-alpha-D-galactose <=> UDP-glucose. UDP-glucose <=> UDP-alpha-D-galactose (R00291, EC 5.1.3.2). Catalysed by UDP-glucose 4-epimerase: galE (PZN02_000662), PZN02_000960, galE (PZN02_004361), galE (PZN02_005043).

## Glycogen degradation, glycogen => glucose-6P (module M00855, partly present)
(1) Starch <=> D-Glucose 1-phosphate. Starch + Orthophosphate <=> Amylose + D-Glucose 1-phosphate (R02111, EC 2.4.1.1). Catalysed by glycogen phosphorylase: PZN02_001716, PZN02_004606; glycogen debranching enzyme: glgX (PZN02_001711).
(2) D-Glucose 1-phosphate <=> D-Glucose 6-phosphate (R08639, EC 5.4.2.2). Catalysed by phosphoglucomutase: PZN02_001712.

## Further reactions
* 3-Hydroxypropionyl-CoA <=> Propenoyl-CoA. 3-Hydroxypropionyl-CoA <=> Propenoyl-CoA + H2O (R03045, EC 4.2.1.17). Catalysed by enoyl-CoA hydratase: PZN02_000852; 3-hydroxyacyl-CoA dehydrogenase / enoyl-CoA hydratase / 3-hydroxybutyryl-CoA epimerase: PZN02_000686, PZN02_005027.
* (3S)-Citramalyl-CoA <=> Acetyl-CoA + Pyruvate (R00237, EC 4.1.3.25). Catalysed by malyl-CoA/(S)-citramalyl-CoA lyase: PZN02_002069.
* Catechol <=> 2-Hydroxymuconate semialdehyde. Catechol + Oxygen <=> 2-Hydroxymuconate semialdehyde (R00816, EC 1.13.11.2). Catalysed by catechol 2,3-dioxygenase: PZN02_000136.
* 2-Hydroxymuconate <=> gamma-Oxalocrotonate (R03966, EC 5.3.2.6). Catalysed by 4-oxalocrotonate tautomerase: PZN02_003135, PZN02_004094.
* 4-Methylcatechol <=> 2-Hydroxy-5-methyl-cis,cis-muconic semialdehyde. 4-Methylcatechol + Oxygen <=> 2-Hydroxy-5-methyl-cis,cis-muconic semialdehyde (R05295, EC 1.13.11.2). Catalysed by catechol 2,3-dioxygenase: PZN02_000136.
* 2-Hydroxy-5-methyl-cis,cis-muconate <=> 2-Oxo-5-methyl-cis-muconate (R05389, EC 5.3.2.6). Catalysed by 4-oxalocrotonate tautomerase: PZN02_003135, PZN02_004094.
* Pyruvate <=> Oxaloacetate. ATP + Pyruvate + HCO3- <=> ADP + Orthophosphate + Oxaloacetate (R00344, EC 6.4.1.1). Catalysed by pyruvate carboxylase: pyc (PZN02_001311).
* 2-Oxoglutarate <=> L-Glutamate. L-Glutamate + NADP+ + H2O <=> 2-Oxoglutarate + Ammonia + NADPH + H+ (R00248, EC 1.4.1.13). Catalysed by glutamate synthase (NADPH) large chain: gltB (PZN02_001745); glutamate synthase (NADPH) small chain: PZN02_001746.
* 5'-Methylthioadenosine <=> 5-Methylthio-D-ribose. 5'-Methylthioadenosine + H2O <=> Adenine + 5-Methylthio-D-ribose (R01401, EC 3.2.2.9). Catalysed by adenosylhomocysteine nucleosidase: PZN02_000910.
* 5'-Methylthioadenosine <=> S-Methyl-5-thio-D-ribose 1-phosphate. 5'-Methylthioadenosine + Orthophosphate <=> Adenine + S-Methyl-5-thio-D-ribose 1-phosphate (R01402, EC 2.4.2.28). Catalysed by purine-nucleoside/S-methyl-5'-thioadenosine phosphorylase / adenosine deaminase: pgeF.
* 4-Methylthio-2-oxobutanoic acid <=> L-Methionine. 4-Methylthio-2-oxobutanoic acid + L-Glutamate <=> L-Methionine + 2-Oxoglutarate (R07396, EC 2.6.1.57). Catalysed by aromatic-amino-acid transaminase: tatA.
* Geranylgeranyl diphosphate <=> Prephytoene diphosphate. 2 Geranylgeranyl diphosphate <=> Diphosphate + Prephytoene diphosphate (R02065, EC 2.5.1.32). Catalysed by 15-cis-phytoene synthase: PZN02_003575.
* Prephytoene diphosphate <=> 15-cis-Phytoene. Prephytoene diphosphate <=> Diphosphate + 15-cis-Phytoene (R04218, EC 2.5.1.32). Catalysed by 15-cis-phytoene synthase: PZN02_003575.
* Phosphoenolpyruvate <=> Pyruvate. ATP + Pyruvate <=> ADP + Phosphoenolpyruvate (R00200, EC 2.7.1.40). Catalysed by pyruvate kinase: pyk (PZN02_001770).
* (5S,6S)-6-Amino-5-hydroxycyclohexa-1,3-diene-1-carboxylate <=> (1R,6S)-6-Amino-5-oxocyclohex-2-ene-1-carboxylate (R09707, EC 5.3.3.17). Catalysed by trans-2,3-dihydro-3-hydroxyanthranilate isomerase: PZN02_001794, PZN02_002764.
* 5-Oxopentanoate <=> Glutarate. 5-Oxopentanoate + NAD+ + H2O <=> Glutarate + NADH + H+ (R02401, EC 1.2.1.20). Catalysed by succinate-semialdehyde dehydrogenase / glutarate-semialdehyde dehydrogenase: gabD, PZN02_004052, PZN02_005000.
* (S)-2-Hydroxyglutarate <=> 2-Oxoglutarate. (S)-2-Hydroxyglutarate + Quinone <=> 2-Oxoglutarate + Hydroquinone (R12217, EC 1.1.5.13). Catalysed by (S)-2-hydroxyglutarate dehydrogenase: lhgO (PZN02_004092).
* Glutarate <=> Glutaryl-CoA. Glutarate + Succinyl-CoA <=> Glutaryl-CoA + Succinate (R13035, EC 2.8.3.-). Catalysed by glutaryl-CoA transferase: PZN02_004049.
* Glutaryl-CoA <=> Crotonoyl-CoA. Glutaryl-CoA + Electron-transferring flavoprotein <=> Crotonoyl-CoA + Reduced electron-transferring flavoprotein + CO2 (R02488, EC 1.3.8.6). Catalysed by glutaryl-CoA dehydrogenase: PZN02_004048.
* D-Lysine <=> 6-Amino-2-oxohexanoate (R13034). Catalysed by D-lysine oxidase: PZN02_000484.
* Delta1-Piperideine-2-carboxylate <=> L-Pipecolate. L-Pipecolate + NADP+ <=> Delta1-Piperideine-2-carboxylate + NADPH + H+ (R02203, EC 1.5.1.21). Catalysed by delta1-piperideine-2-carboxylate reductase: PZN02_002056.
* L-Pipecolate <=> (S)-2,3,4,5-Tetrahydropyridine-2-carboxylate. (S)-2,3,4,5-Tetrahydropyridine-2-carboxylate <=> L-Pipecolate (R08414). Catalysed by L-pipecolate oxidase: PZN02_002474.
* L-2-Aminoadipate 6-semialdehyde <=> L-2-Aminoadipate (R13037). Catalysed by L-aminoadipate-semialdehyde dehydrogenase: PZN02_001302.
* 2-Oxoadipate <=> (R)-2-Hydroxyglutarate. 2-Oxoadipate + Oxygen <=> (R)-2-Hydroxyglutarate + CO2 (R13011, EC 1.13.11.93). Catalysed by 2-oxoadipate dioxygenase/decarboxylase: PZN02_001304.
* Demethylmenaquinol <=> Menaquinol. Demethylmenaquinol + S-Adenosyl-L-methionine <=> Menaquinol + S-Adenosyl-L-homocysteine (R09736, EC 2.1.1.163). Catalysed by demethylmenaquinone methyltransferase / 2-methoxy-6-polyprenyl-1,4-benzoquinol methylase: ubiE.
* D-Xylulose <=> D-Xylulose 5-phosphate. ATP + D-Xylulose <=> ADP + D-Xylulose 5-phosphate (R01639, EC 2.7.1.17). Catalysed by xylulokinase: xylB (PZN02_001661).
* trans-Cinnamate <=> cis-3-(3-Carboxyethenyl)-3,5-cyclohexadiene-1,2-diol. trans-Cinnamate + Oxygen + NADH + H+ <=> cis-3-(3-Carboxyethenyl)-3,5-cyclohexadiene-1,2-diol + NAD+ (R06783, EC 1.14.12.19). Catalysed by 3-phenylpropionate/trans-cinnamate dioxygenase ferredoxin reductase component: PZN02_000410, PZN02_003004, PZN02_005824; 3-phenylpropionate/trans-cinnamate dioxygenase ferredoxin component: PZN02_003006, PZN02_005823.
* Phenylacetic acid <=> Phenylacetyl-CoA. ATP + Phenylacetic acid + CoA <=> AMP + Diphosphate + Phenylacetyl-CoA (R02539, EC 6.2.1.30). Catalysed by phenylacetate-CoA ligase: PZN02_002687.
* 5-Carboxy-2-pentenoyl-CoA <=> (3S)-3-Hydroxyadipyl-CoA. 5-Carboxy-2-pentenoyl-CoA + H2O <=> (3S)-3-Hydroxyadipyl-CoA (R06942, EC 4.2.1.17). Catalysed by enoyl-CoA hydratase: PZN02_000852; 3-hydroxyacyl-CoA dehydrogenase / enoyl-CoA hydratase / 3-hydroxybutyryl-CoA epimerase: PZN02_000686, PZN02_005027.
* (3S)-3-Hydroxyadipyl-CoA <=> 3-Oxoadipyl-CoA. (3S)-3-Hydroxyadipyl-CoA + NAD+ <=> 3-Oxoadipyl-CoA + NADH + H+ (R06941, EC 1.1.1.157, 1.1.1.35). Catalysed by 3-hydroxybutyryl-CoA dehydrogenase: PZN02_001912; 3-hydroxyacyl-CoA dehydrogenase / enoyl-CoA hydratase / 3-hydroxybutyryl-CoA epimerase: PZN02_000686, PZN02_005027.
* Coproporphyrin III <=> Fe-coproporphyrin III. Fe-coproporphyrin III + 2 H+ <=> Coproporphyrin III + Fe2+ (R11329, EC 4.99.1.9). Catalysed by protoporphyrin/coproporphyrin ferrochelatase: hemH.
* L-Galactose <=> L-Galactono-1,4-lactone. L-Galactose + NAD+ <=> L-Galactono-1,4-lactone + NADH + H+ (R07675, EC 1.1.1.122). Catalysed by D-threo-aldose 1-dehydrogenase: PZN02_001231.
* Oxaloacetate <=> L-Aspartate. L-Aspartate + 2-Oxoglutarate <=> Oxaloacetate + L-Glutamate (R00355, EC 2.6.1.1). Catalysed by aspartate aminotransferase: PZN02_001301, PZN02_002377, PZN02_004502, PZN02_005972.
* Glycine <=> 5-Aminolevulinate. Succinyl-CoA + Glycine <=> 5-Aminolevulinate + CoA + CO2 (R00830, EC 2.3.1.37). Catalysed by 5-aminolevulinate synthase: hemA (PZN02_001541).
* Sirohydrochlorin <=> Siroheme. Siroheme + 2 H+ <=> Fe2+ + Sirohydrochlorin (R02864, EC 4.99.1.4). Catalysed by uroporphyrin-III C-methyltransferase / precorrin-2 dehydrogenase / sirohydrochlorin ferrochelatase: cysG, PZN02_005173.
* N-Acetyl-L-citrulline <=> L-Citrulline. N-Acetyl-L-citrulline + H2O <=> Acetate + L-Citrulline (R09107, EC 3.5.1.16). Catalysed by acetylornithine deacetylase: argE.
* Anthraniloyl-CoA <=> 2-Methylquinolin-4-ol. Anthraniloyl-CoA + 2 Malonyl-CoA <=> 2-Methylquinolin-4-ol + 3 CO2 + 3 CoA (R12049, EC 2.3.1.-). Catalysed by acyl carrier protein: PZN02_003983.
* Indoleglycerol phosphate <=> Indole. Indoleglycerol phosphate <=> Indole + D-Glyceraldehyde 3-phosphate (R02340, EC 4.2.1.20). Catalysed by tryptophan synthase alpha chain: trpA; tryptophan synthase beta chain: trpB.
* Nitrogen <=> Ammonia. 16 ATP + Nitrogen + 8 Reduced ferredoxin + 8 H+ + 16 H2O <=> 16 Orthophosphate + 16 ADP + 8 Oxidized ferredoxin + 2 Ammonia + Hydrogen (R05185, EC 1.18.6.1). Catalysed by nitrogenase molybdenum-iron protein alpha chain: nifD (PZN02_006243); nitrogenase iron protein NifH: nifH (PZN02_006242); nitrogenase molybdenum-iron protein beta chain: nifK (PZN02_006244).
* Acetate <=> Acetyl-CoA. ATP + Acetate + CoA <=> AMP + Diphosphate + Acetyl-CoA (R00235, EC 6.2.1.1). Catalysed by acetyl-CoA synthetase: acs (PZN02_001266), PZN02_001925, acs (PZN02_004194).
